L-valine degradation III (oxidative Stickland reaction) in an organism or community that the file does not name
Subsystem of filtered-Reactions.tbl (DriesClose/Validation-PaRMMoSaHN), a genome-scale metabolic model of an organism or community that the file does not name. It holds 3 reactions and 1 gene.

1. L-Leucine:2-oxoglutarate aminotransferase, EC 2.6.1.42
   2-Oxoglutarate + L-Leucine <=> L-Glutamate + 4MOP  (cytosol)
   Genes: KDHFCO_06155

2. L-Valine:2-oxoglutarate aminotransferase, EC 2.6.1.42
   2-Oxoglutarate + L-Valine <=> L-Glutamate + 3-Methyl-2-oxobutanoate  (cytosol)
   Genes: KDHFCO_06155

3. L-Isoleucine:2-oxoglutarate aminotransferase, EC 2.6.1.42
   2-Oxoglutarate + L-Isoleucine <=> L-Glutamate + 3MOP  (cytosol)
   Genes: KDHFCO_06155